Tryptophan metabolism in Pseudomonas aeruginosa (strain PA7)
Subsystem of Path2Models BMID000000141162, a genome-scale metabolic model of Pseudomonas aeruginosa (strain PA7). It holds 28 reactions and 59 genes.
The model assigns no subsystems; reactions are grouped by the KEGG pathway of their KEGG reaction, so a group may be only a fragment of its pathway. Arrows are two-way because the pipeline did not curate directions.

1. (S)-3-Hydroxybutanoyl-CoA hydro-lyase (MNXR1863_i), EC 4.2.1.-, 4.2.1.116, 4.2.1.17, 4.2.1.55
   H2O + crotonoyl-CoA(4-) ⇌ (S)-3-hydroxybutanoyl-CoA(4-)  (intracellular)
   Genes: PSPA7_1700 or PSPA7_2145 or PSPA7_3475 or PSPA7_3560 or PSPA7_3568 or PSPA7_4005 or MetaCyc_GHMY_1551_MONOMER or MetaCyc_GHMY_1700_MONOMER or MetaCyc_GHMY_2264_MONOMER or MetaCyc_GHMY_2314_MONOMER or MetaCyc_GHMY_3475_MONOMER or MetaCyc_GHMY_3560_MONOMER or MetaCyc_GHMY_3644_MONOMER or MetaCyc_GHMY_4005_MONOMER or MetaCyc_GHMY_4362_MONOMER or MetaCyc_GHMY_4774_MONOMER or MetaCyc_GHMY_4775_MONOMER or MetaCyc_GHMY_4898_MONOMER or MetaCyc_GHMY_5712_MONOMER
   KEGG R03026

2. (S)-3-Hydroxybutanoyl-CoA:NAD+ oxidoreductase (MNXR2899_i), EC 1.1.1.157, 1.1.1.211, 1.1.1.35
   H(+) + NADH(2-) + acetoacetyl-CoA(4-) ⇌ (S)-3-hydroxybutanoyl-CoA(4-) + NAD(+)  (intracellular)
   Genes: PSPA7_2145 or PSPA7_3568 or PSPA7_1552 or PSPA7_3645 or PSPA7_6172
   KEGG R01975

3. 2-oxoadipate dehydrogenase complex (MNXR103_i), EC 1.2.1.52, 1.2.4.2, 1.8.1.4, 2.3.1.61
   CoA + 2-oxoadipate(2-) + NAD(+) ⇌ NADH(2-) + CO(2) + glutaryl-CoA(5-)  (intracellular)
   Genes: PSPA7_3689
   KEGG R01933

4. Glutaryl-CoA:(acceptor) 2,3-oxidoreductase (decarboxylating) (MNXR58248_i), EC 1.3.8.6, 1.3.99.7
   CO(2) + crotonoyl-CoA(4-) + a reduced electron-transfer flavoprotein ⇌ Electron-transferring flavoprotein + glutaryl-CoA(5-)  (intracellular)
   Genes: PSPA7_0549
   KEGG R02488

5. L-tryptophan:oxygen 2-oxidoreductase (decarboxylating) (MNXR7538_i), EC 1.13.12.3
   dioxygen + L-tryptophan zwitterion ⇌ CO(2) + H2O + indole-3-acetamide  (intracellular)
   Genes: PSPA7_3191 or MetaCyc_GHMY_3191_MONOMER
   KEGG R00679

6. Indole-3-acetamide amidohydrolase (MNXR55042_i), EC 3.5.1.4
   H2O + indole-3-acetamide ⇌ NH4(+) + indole-3-acetate  (intracellular)
   Genes: PSPA7_0285 or PSPA7_0927 or PSPA7_1764 or PSPA7_4805 or PSPA7_4912 or MetaCyc_GHMY_285_MONOMER or MetaCyc_GHMY_927_MONOMER or MetaCyc_GHMY_4804_MONOMER or MetaCyc_GHMY_4911_MONOMER
   KEGG R03096

7. Indole-3-acetaldehyde:NAD+ oxidoreductase (MNXR654_i), EC 1.2.1.3
   H2O + indole-3-acetaldehyde + NAD(+) ⇌ 2 H(+) + NADH(2-) + indole-3-acetate  (intracellular)
   Genes: PSPA7_1085 or PSPA7_3310 or PSPA7_4356 or PSPA7_5622 or MetaCyc_GHMY_1085_MONOMER
   KEGG R02678

8. 3-Indoleacetonitrile aminohydrolase (MNXR3912_i), EC 3.5.5.1
   H(+) + indole-3-acetonitrile + 2 H2O ⇌ H(+) + NH4(+) + indole-3-acetate  (intracellular)
   Genes: PSPA7_3027 or MetaCyc_GHMY_3027_MONOMER
   KEGG R03093

9. 5-Hydroxykynurenamine:oxygen oxidoreductase(deaminating)(flavin-containing) (MNXR280_i), EC 1.4.3.4
   H2O + 5-hydroxykynurenamine + dioxygen ⇌ NH4(+) + H2O + hydrogen peroxide + quinoline-4,6-diol  (intracellular)
   Genes: PSPA7_0521
   KEGG R04908

10. 3-Hydroxykynurenamine:oxygen oxidoreductase(deaminating)(flavin-containing) (MNXR54910_i), EC 1.4.3.4
   dioxygen + 3-Hydroxykynurenamine ⇌ NH4(+) + hydrogen peroxide + quinoline-4,8-diol  (intracellular)
   Genes: PSPA7_0521
   KEGG R04907

11. 5-Hydroxytryptamine:oxygen oxidoreductase(deaminating)(flavin-containing) (MNXR276_i), EC 1.4.3.21, 1.4.3.22, 1.4.3.4
   H(+) + H2O + serotonin + dioxygen ⇌ H(+) + (5-hydroxyindol-3-yl)acetaldehyde + NH4(+) + hydrogen peroxide  (intracellular)
   Genes: PSPA7_0521
   KEGG R02908

12. 5-Hydroxyindoleacetaldehyde:NAD+ oxidoreductase (MNXR275_i), EC 1.2.1.3
   2 H(+) + NADH(2-) + (5-hydroxyindol-3-yl)acetate ⇌ (5-hydroxyindol-3-yl)acetaldehyde + H2O + NAD(+)  (intracellular)
   Genes: PSPA7_1085 or PSPA7_3310 or PSPA7_4356 or PSPA7_5622 or MetaCyc_GHMY_1085_MONOMER
   KEGG R04903

13. 5-hydroxyindoleacetaldehyde:oxygen oxidoreductase (MNXR274_i), EC 1.2.3.1
   H(+) + (5-hydroxyindol-3-yl)acetate + hydrogen peroxide ⇌ (5-hydroxyindol-3-yl)acetaldehyde + H2O + dioxygen  (intracellular)
   Genes: PSPA7_1085 or PSPA7_3310 or PSPA7_4356 or PSPA7_5622
   KEGG R04904

14. R02670 (MNXR46091_i), EC 1.11.1.21, 1.11.1.6
   2 H(+) + 2 hydrogen peroxide + 2 superoxide + Cinnavalininate ⇌ 2 3-hydroxyanthranilate + 4 dioxygen  (intracellular)
   Genes: PSPA7_0864 or PSPA7_3160 or PSPA7_5253 or PSPA7_5254
   KEGG R02670

15. 3-Hydroxy-L-kynurenine hydrolase (MNXR2978_i), EC 3.7.1.3
   H2O + 3-hydroxy-L-kynurenine zwitterion ⇌ H(+) + L-alanine zwitterion + 3-hydroxyanthranilate  (intracellular)
   Genes: PSPA7_3208 or MetaCyc_GHMY_3207_MONOMER
   KEGG R02668

16. 3-Hydroxyanthranilate:oxygen 3,4-oxidoreductase (decyclizing) (MNXR153_i), EC 1.13.11.6
   H(+) + cis,cis-2-amino-3-(3-oxoprop-1-enyl)but-2-enedioate ⇌ 3-hydroxyanthranilate + dioxygen  (intracellular)
   KEGG R02665

17. L-tryptophan:oxygen 2,3-oxidoreductase (decyclizing) (MNXR5138_i), EC 1.13.11.11, 1.13.11.52
   dioxygen + L-tryptophan zwitterion ⇌ N-formyl-L-kynurenine zwitterion  (intracellular)
   Genes: PSPA7_2637
   KEGG R00678

18. N-Formyl-L-kynurenine amidohydrolase (MNXR2258_i), EC 3.5.1.9
   H(+) + L-kynurenine zwitterion + formate ⇌ N-formyl-L-kynurenine zwitterion + H2O  (intracellular)
   Genes: PSPA7_3206
   KEGG R01959

19. Formylkynurenine hydrolase (MNXR3226_i), EC 3.7.1.3
   H(+) + N-formylanthranilate + L-alanine zwitterion ⇌ N-formyl-L-kynurenine zwitterion + H2O  (intracellular)
   Genes: PSPA7_3208
   KEGG R03936

20. Tryptamine:oxygen oxidoreductase(deaminating) (MNXR5148_i), EC 1.4.3.21, 1.4.3.22, 1.4.3.4
   H(+) + H2O + dioxygen + tryptaminium ⇌ H(+) + NH4(+) + hydrogen peroxide + indole-3-acetaldehyde  (intracellular)
   Genes: PSPA7_0521
   KEGG R02173

21. L-Kynurenine,NADPH:oxygen oxidoreductase (3-hydroxylating) (MNXR3185_i), EC 1.14.13.9
   H2O + NADP(+) + 3-hydroxy-L-kynurenine zwitterion ⇌ H(+) + L-kynurenine zwitterion + dioxygen + NADPH  (intracellular)
   KEGG R01960

22. L-Kynurenine hydrolase (MNXR3184_i), EC 3.7.1.3
   H2O + L-kynurenine zwitterion ⇌ H(+) + anthranilate + L-alanine zwitterion  (intracellular)
   Genes: PSPA7_3208 or MetaCyc_GHMY_3207_MONOMER
   KEGG R00987

23. N-Formylanthranilate amidohydrolase (MNXR9861_i), EC 3.5.1.9
   H2O + N-formylanthranilate ⇌ H(+) + anthranilate + formate  (intracellular)
   Genes: PSPA7_3206
   KEGG R00988

24. Aryl-formylamine amidohydrolase (MNXR9863_i), EC 3.5.1.9
   H2O + 5-hydroxy-N-formylkynurenine ⇌ H(+) + 5-hydroxy-L-kynurenine + formate  (intracellular)
   Genes: PSPA7_3206
   KEGG R04911

25. Indole-3-acetamide hydro-lyase (MNXR15529_i), EC 4.2.1.84
   indole-3-acetamide ⇌ indole-3-acetonitrile + H2O  (intracellular)
   Genes: MetaCyc_GHMY_3027_MONOMER
   KEGG R04020

26. Acetyl-CoA:acetyl-CoA C-acetyltransferase (MNXR341_i), EC 2.3.1.16, 2.3.1.9
   CoA + acetoacetyl-CoA(4-) ⇌ 2 acetyl-CoA(4-)  (intracellular)
   Genes: PSPA7_1182 or PSPA7_1553 or PSPA7_2683 or PSPA7_3293 or PSPA7_3569 or PSPA7_5507
   KEGG R00238

27. R04293 (MNXR4558_i)
   H2O + quinolinate(2-) ⇌ cis,cis-2-amino-3-(3-oxoprop-1-enyl)but-2-enedioate  (intracellular)
   KEGG R04293

28. L-Tryptophan:2-oxoglutarate aminotransferase (MNXR32513_i), EC 2.6.1.27
   2-oxoglutarate + L-tryptophan zwitterion ⇌ 3-(indol-3-yl)pyruvate + L-glutamate  (intracellular)
   Genes: MetaCyc_GHMY_1989_MONOMER or MetaCyc_GHMY_4646_MONOMER
   KEGG R00684